One subsystem of SRR9220650.asm1 (Gibbons-Lab/2021_microbiome_course_data), a genome-scale metabolic model of an organism or community that the file does not name: 24 reactions and 31 genes.
The model file names no subsystems; reactions are grouped by the subsystem or pathway that their identifiers have in BiGG, VMH, KEGG or MetaCyc, so a group may be only a fragment of its pathway.

reaction | equation | compartment | EC | gene rule | PMID
3-hydroxyisobutyryl-CoA hydrolase | (S)-3-Hydroxyisobutyryl-CoA + H2O → 3-Hydroxy-2-methylpropanoate + CoA + H+ | cytosol | 3.1.2.4 | k141_137_45 | -
3-hydroxyisobutyrate dehydrogenase | 3-Hydroxy-2-methylpropanoate + NAD+ → H+ + (S)-Methylmalonate semialdehyde + NADH | cytosol | 1.1.1.35 | k141_28_141 | -
L 3 aminoisobutyrate transaminase | L-Alanine + (S)-Methylmalonate semialdehyde ⇌ L-3-Amino-isobutanoate + Pyruvate | cytosol | - | k141_48_237 | -
2-aceto-2-hydroxybutanoate synthase | 2-Oxobutanoate + H+ + Pyruvate → (S)-2-Aceto-2-hydroxybutanoate + CO2 | cytosol | 2.2.1.6 | k141_107_96 or k141_146_162 or k141_146_163 or k141_79_131 or (k141_107_95 and k141_107_96) or (k141_107_96 and k141_146_163) or (k141_146_162 and k141_146_163) or (k141_146_163 and k141_48_333) or (k141_146_163 and k141_79_131) or (k141_18_141 and k141_18_142) | -
Ketol-acid reductoisomerase (2-Acetolactate) | (S)-2-Aceto-2-hydroxybutanoate + H+ + NADPH ⇌ (R)-2,3-Dihydroxy-3-methylpentanoate + NADP+ | cytosol | 1.1.1.86 | k141_107_90 | -
Dihydroxy-acid dehydratase (2,3-dihydroxy-3-methylpentanoate) | (R)-2,3-Dihydroxy-3-methylpentanoate → (S)-3-Methyl-2-oxopentanoate + H2O | cytosol | 4.2.1.9 | k141_107_93 or k141_142_345 | -
Isoleucine transaminase | 2-Oxoglutarate + L-Isoleucine ⇌ (S)-3-Methyl-2-oxopentanoate + L-Glutamate | cytosol | 2.6.1.42 | k141_107_94 or k141_77_258 | -
Leucine transaminase | 2-Oxoglutarate + L-Leucine ⇌ 4-Methyl-2-oxopentanoate + L-Glutamate | cytosol | 2.6.1.42, 2.6.1.6, 2.6.1.67 | k141_107_94 or k141_77_258 | -
Leucine transaminase (irreversible) | 4-Methyl-2-oxopentanoate + L-Glutamate → 2-Oxoglutarate + L-Leucine | cytosol | 2.6.1.42, 2.6.1.6, 2.6.1.67 | k141_107_94 or k141_152_91 | -
Valine transaminase | 2-Oxoglutarate + L-Valine ⇌ 3-Methyl-2-oxobutanoate + L-Glutamate | cytosol | 2.6.1.42, 2.6.1.6 | k141_107_94 or k141_77_258 | -
2-isopropylmalate synthase | 3-Methyl-2-oxobutanoate + Acetyl-CoA + H2O → 3-Carboxy-3-hydroxy-4-methylpentanoate + CoA + H+ | cytosol | 2.3.3.13 | k141_146_160 | -
2-isopropylmalate hydratase | 2-Isopropylmaleate + H2O ⇌ 3-Carboxy-3-hydroxy-4-methylpentanoate | cytosol | 4.2.1.33 | k141_146_157 or k141_146_158 or (k141_146_157 and k141_146_158) | -
Valine-pyruvate aminotransferase | 3-Methyl-2-oxobutanoate + L-Alanine ⇌ Pyruvate + L-Valine | cytosol | 2.6.1.66 | k141_18_33 | -
Acetolactate synthase | H+ + 2 Pyruvate → (S)-2-Acetolactate + CO2 | cytosol | 2.2.1.6 | k141_107_92 or k141_107_96 or k141_146_162 or k141_146_163 or k141_79_131 or (k141_107_95 and k141_107_96) or (k141_107_96 and k141_146_163) or (k141_146_162 and k141_146_163) or (k141_146_163 and k141_48_333) or (k141_18_141 and k141_18_142) | -
Ketol-acid reductoisomerase (2,3-dihydroxy-3-methylbutanoate) | (R)-2,3-Dihydroxy-3-methylbutanoate + NADP+ ⇌ (S)-2-Acetolactate + H+ + NADPH | cytosol | 1.1.1.383, 1.1.1.86 | k141_107_90 | -
Dihydroxy-acid dehydratase (2,3-dihydroxy-3-methylbutanoate) | (R)-2,3-Dihydroxy-3-methylbutanoate → 3-Methyl-2-oxobutanoate + H2O | cytosol | 4.2.1.9 | k141_107_93 or k141_142_345 | -
IBHH | 2 methylbutyraldehyde + NADH ⇌ H+ + Isobutanol + NAD+ | cytosol | - | k141_18_51 or k141_77_479 | -
3-isopropylmalate dehydrogenase | 3-Carboxy-2-hydroxy-4-methylpentanoate + NAD+ → 3-Carboxy-4-methyl-2-oxopentanoate + H+ + NADH | cytosol | 1.1.1.85 | k141_146_159 or k141_77_298 | -
2-Oxo-4-methyl-3-carboxypentanoate decarboxylation | 3-Carboxy-4-methyl-2-oxopentanoate + H+ → 4-Methyl-2-oxopentanoate + CO2 | cytosol | 1.1.1.85 | k141_146_159 or k141_77_298 (can also be spontaneous) | -
3-isopropylmalate dehydratase | 3-Carboxy-2-hydroxy-4-methylpentanoate ⇌ 2-Isopropylmaleate + H2O | cytosol | 4.2.1.33 | k141_146_157 or k141_146_158 or (k141_146_157 and k141_146_158) | -
Isovaleryl CoA synthetase | 3-Methylbutanoic acid + ATP + CoA → AMP + Isovaleryl-CoA + Diphosphate | cytosol | - | k141_142_160 | -
Methylmalonate semialdehyde dehydrogenase | 2-Methyl-3-oxopropanoate + CoA + NAD+ → CO2 + NADH + Propanoyl-CoA | cytosol | 1.2.1.27 | k141_79_195 | -
L-threonine deaminase | L-Threonine → 2-Oxobutanoate + Ammonium | cytosol | 4.3.1.19 | k141_107_92 or k141_113_179 or k141_142_309 or k141_146_162 or k141_146_163 or k141_28_144 | -
Isoleucine biosynthesi step i | 2-Oxobutanoate + Hydroxy ethyl Thiamin diphosphate → (S)-2-Aceto-2-hydroxybutanoate + Thiamine diphosphate | cytosol | - | (k141_107_95 and k141_107_96) or (k141_146_162 and k141_146_163) or (k141_18_141 and k141_18_142) | -

Subsystem: Valine, leucine, and isoleucine metabolism